EMBL GEMs Clostridium beijerinckii NCIMB 14988: Aromatic Compound degradation
Organism: Clostridium beijerinckii NCIMB 14988
5 reactions and 2 genes.
The model file names no subsystems; reactions are grouped by the subsystem or pathway that their identifiers have in BiGG, VMH, KEGG or MetaCyc, so a group may be only a fragment of its pathway.

1. Benzoylsuccinyl-CoA thiolase (BSCT)
   CoA + 4 H+ + O-Succinylbenzoyl-CoA <=> Succinyl-CoA + Benzoyl-CoA  (cytosol)

2. Succinyl:benzoate CoA transferase (SUCBZT1)
   4 H+ + Succinyl-CoA + Benzoate <=> Succinate + Benzoyl-CoA  (cytosol)
   Genes: WP_081098826.1

3. Succinyl:4-hydroxybenzoate CoA transferase (SUCBZT2)
   4-Hydroxybenzoate + Succinyl-CoA <=> Succinate + 4 hydroxybenoyl CoA  (cytosol)
   Genes: WP_081098826.1

4. Benzaldehyde dehydrogenase (BZDH), EC 1.2.1.29
   H2O + NAD+ + Benzaldehyde => 2 H+ + NADH + Benzoate  (cytosol)
   Genes: WP_041897005.1

5. VNDH 2 (VNDH_2), EC 1.2.1.64
   H2O + NAD+ + 4-Hydroxybenzaldehyde => 4-Hydroxybenzoate + 2 H+ + NADH  (cytosol)
   Genes: WP_041897005.1

Genes: WP_041897005.1, WP_081098826.1